Glycoprotein Metabolism in an organism or community that the file does not name
Subsystem of EcuniculiEcunIII-L (maureencarey/paradigm), a genome-scale metabolic model of an organism or community that the file does not name. It holds 3 reactions and 2 genes.
The model file names no subsystems; reactions are grouped by the subsystem or pathway that their identifiers have in BiGG, VMH, KEGG or MetaCyc, so a group may be only a fragment of its pathway.

1. Glycolipid 1 2 alpha D mannosyltransferase  Golgi apparatus (G12MT1gc), EC 2.4.1.131
   GDP-D-mannose [cytoplasm] + alpha D mannosyl 2 beta D mannosyl diacetylchitobiosyldiphosphodolichol [golgi apparatus] → GDP [cytoplasm] + H+ [cytoplasm] + alpha D mannosyl 3 beta D mannosyl diacetylchitodiphosphodolichol [golgi apparatus]
   Genes: M970_041080-t41_1-p1
   MetaNetX MNXR99770

2. Glycolipid 1 2 alpha D mannosyltransferase  Golgi apparatus (G12MT2gc), EC 2.4.1.131
   GDP-D-mannose [cytoplasm] + alpha D mannosyl 3 beta D mannosyl diacetylchitodiphosphodolichol [golgi apparatus] → GDP [cytoplasm] + H+ [cytoplasm] + alpha D Mannosyl 4 beta D mannosyl diacetylchitobiosyldiphosphodolichol [golgi apparatus]
   Genes: M970_041080-t41_1-p1
   MetaNetX MNXR99774

3. Dolichyl phosphate mannose  protein mannosyltransferase  endoplasmic reticular (DOLPMMerc)
   Dolichyl phosphate D mannose → Dolichol phosphate C15H27O4P + H+ + Mannan  (cytoplasm)
   Genes: (M970_021260-t41_1-p1 and M970_021260-t41_1-p1) or M970_021260-t41_1-p1
   MetaNetX MNXR97727

Genes: M970_041080-t41_1-p1, M970_021260-t41_1-p1